Enterobacter-Hormaechei (paromita98/RECONSTRUCTION-OF-GENOME-SCALE-METABOLIC-MODEL): gamma-hexachlorocyclohexane degradation
Organism: Enterobacter hormaechei
3 reactions.

- H+ + NADH + Maleylacetate -> NAD + 3-Oxoadipate in the cytosol. 3-oxoadipate:NAD+ oxidoreductase (EC 1.3.1.32), no gene assigned.
- H+ + NADPH + Maleylacetate -> NADP + 3-Oxoadipate in the cytosol. 3-oxoadipate:NADP+ oxidoreductase (EC 1.3.1.32), no gene assigned.
- H+ + NADH + 5-Methylmaleylacetate -> NAD + 2-Methyl-3-oxoadipate in the cytosol. maleylacetate reductase (EC 1.3.1.32), no gene assigned.